One subsystem of AGORA2 Enterococcus faecalis ATCC 10100, a genome-scale metabolic model of Enterococcus faecalis ATCC 10100, version 2.01: 23 reactions and 33 genes.

1. 5aizc decarboxylase, EC 4.1.1.21
   5-amino-1-(5-phospho-D-ribosyl)imidazole-4-carboxylate + H+ => 5-amino-1-(5-phospho-D-ribosyl)imidazole + CO2  (cytosol)
   Genes: (WOW_RS12055 and (WOW_RS12050 or WOW_RS13775)) or (WOW_RS13775 or WOW_RS12050) or WOW_RS12055 or WP_002355450.1

2. 5-Hydroxyisourate amidohydrolase
   5-Hydroxyisourate + H2O <=> 5-Hydroxy-2-oxo-4-ureido-2,5-dihydro-1H-imidazole-5-carboxylate + H+  (cytosol)
   Genes: WOW_RS11710 or WP_002355715.1 or WP_002357412.1

3. 2-oxo-4-hydroxy-4-carboxy-5-ureidoimidazoline decarboxylase, EC 4.1.1.97
   5-Hydroxy-2-oxo-4-ureido-2,5-dihydro-1H-imidazole-5-carboxylate + H+ => Allantoin + CO2  (cytosol)
   Genes: WP_002355939.1

4. allantoinase, EC 3.5.2.5
   Allantoin + H2O => allantoate + H+  (cytosol)
   Genes: WOW_RS16700

5. Adenosine Deaminase, EC 3.5.4.4
   Adenosine + H2O + H+ => Inosine + Ammonium  (cytosol)
   Genes: WOW_RS04295 or WP_002356163.1

6. Purine-Nucleoside Phosphorylase (Inosine), EC 2.4.2.1, 2.4.2.15
   Inosine + phosphate <=> Hypoxanthine + alpha-D-Ribose 1-phosphate  (cytosol)
   Genes: (WOW_RS04360 or WOW_RS04355) or (WP_002356180.1 or WP_002356181.1)

7. Purine-Nucleoside Phosphorylase (Deoxyinosine), EC 2.4.2.1, 2.4.2.4
   Deoxyinosine + phosphate <=> 2-Deoxy-D-ribose 1-phosphate + Hypoxanthine  (cytosol)
   Genes: (WOW_RS04360 or WOW_RS04355) or (WP_002356181.1 or WP_002356180.1)

8. Purine-Nucleoside Phosphorylase (Deoxyadenosine), EC 2.4.2.1
   2-deoxyadenosine + phosphate <=> 2-Deoxy-D-ribose 1-phosphate + Adenine  (cytosol)
   Genes: (WOW_RS04360 or WOW_RS04355) or (WP_002356181.1 or WP_002356180.1)

9. Purine-Nucleoside Phosphorylase (Deoxyguanosine), EC 2.4.2.1, 2.4.2.4
   Deoxyguanosine + phosphate <=> 2-Deoxy-D-ribose 1-phosphate + Guanine  (cytosol)
   Genes: (WOW_RS04360 or WOW_RS04355) or (WP_002356181.1 or WP_002356180.1)

10. Guanine Deaminase, EC 3.5.4.3
   Guanine + H2O + H+ => Ammonium + Xanthine  (cytosol)
   Genes: WP_002372189.1 or (WP_002356163.1 or WOW_RS04295)

11. Xanthine hydrolysis
   H2O + Xanthine <=> 5-Ureido-4-imidazole carboxylate + H+  (cytosol)
   Genes: WOW_RS08590 or WP_010829413.1 or WOW_RS16630

12. 5-Ureido-4-imidazole carboxylate hydrolase
   5-Ureido-4-imidazole carboxylate + H2O + 2 H+ <=> 4-Amino-5-imidazolecarboxylic acid + CO2 + Ammonium  (cytosol)
   Genes: WOW_RS06870 or WP_002364800.1

13. xanthine phosphoribosyltransferase, EC 2.4.2.22, 2.4.2.8
   5-Phospho-alpha-D-ribose 1-diphosphate + Xanthine => Diphosphate + Xanthosine 5-phosphate  (cytosol)
   Genes: (WP_002356260.1 or WOW_RS04725) or (WOW_RS13790 or WP_002356804.1)

14. Xanthine:NAD+ Oxidoreductase, EC 1.17.1.4
   H2O + NAD+ + Xanthine => H+ + NADH + Urate  (cytosol)
   Genes: WOW_RS14710 and WOW_RS14710 and unknown gene

15. Urate-3-ribonucleoside:orthophosphate D-ribosyltransferase
   phosphate + Urate-3-ribonucleoside <=> alpha-D-Ribose 1-phosphate + Urate  (cytosol)
   Genes: WP_002356165.1 or WOW_RS04305

16. Purine nucleoside:orthophosphate ribosyltransferase
   Nebularine + phosphate <=> Purine + alpha-D-Ribose 1-phosphate  (cytosol)
   Genes: WP_002356181.1 or WP_002356180.1

17. Purine-Nucleoside Phosphorylase (Guanosine), EC 2.4.2.1, 2.4.2.15
   Guanosine + phosphate <=> Guanine + alpha-D-Ribose 1-phosphate  (cytosol)
   Genes: (WOW_RS04360 or WOW_RS04355) or (WP_002356180.1 or WP_002356181.1)

18. adenosine hydrolase, EC 3.2.2.8
   Adenosine + H2O => Adenine + D-ribose  (cytosol)
   Genes: WP_002372239.1 or WOW_RS12470

19. N-Formiminoglycine hydroxylase
   N-Formimidoylglycine <=> 4-Imidazolone + H2O + H+  (cytosol)
   Genes: WOW_RS08590 or WP_010829413.1 or WOW_RS16630

20. 5-Nucleotidase (IMP), EC 3.1.3.5, 3.1.3.99
   H2O + IMP => Inosine + phosphate  (cytosol)
   Genes: WOW_RS03950 or WP_002386325.1

21. Ureidoglycine aminohydrolase, EC 3.5.3.26
   H2O + Ureidoglycine <=> Ammonium + (-)-Ureidoglycolate  (cytosol)
   Genes: WOW_RS06870 or WP_002364800.1

22. ureidoglycolate dehydrogenase, EC 1.1.1.154
   NAD+ + (-)-Ureidoglycolate => H+ + NADH + Oxalureate  (cytosol)
   Genes: WP_002387891.1 or WP_002387891.1

23. (S)-urdglyc[c]:nad[c]P+ oxidoreductase, EC 1.1.1.154
   NADP+ + (-)-Ureidoglycolate <=> H+ + NADPH + Oxalureate  (cytosol)
   Genes: WP_002387891.1 or WP_002387891.1

Genes: WOW_RS12055, WOW_RS12050, WOW_RS13775, WP_002355450.1, WOW_RS11710, WP_002355715.1, WP_002357412.1, WOW_RS04295, WP_002356163.1, WP_002372239.1, WOW_RS12470, WOW_RS16700, WP_002355939.1, WOW_RS08590, WP_010829413.1, WOW_RS16630, WP_002372189.1, WOW_RS03950, WP_002386325.1, WP_002356181.1, WP_002356180.1, WOW_RS04360, WOW_RS04355, WOW_RS06870, WP_002364800.1, WP_002387891.1, WP_002356165.1, WOW_RS04305, WP_002356260.1, WOW_RS04725, WOW_RS13790, WP_002356804.1, WOW_RS14710

Subsystem: Purine catabolism